355276.3 (emmamglass/PATHGENN): Exchange and demand reactions
Organism: Leptospira borgpetersenii serovar Hardjo-bovis str. L550
45 reactions.

Boundary reactions, extracellular, both ways: Na+; BIOT; Ca2+; Citrate; PAN; Phosphate; L-Leucine; Co2+; L-Methionine; Folate; L-Phenylalanine; L-Asparagine; L-Valine; K+; Deoxycytidine; L-Histidine; Oxaloacetate; L-Tyrosine; Pyridoxol; Mn2+; L-Tryptophan; Mg; Citrulline; Nicotinamide; Riboflavin; Fe2+; Thiamin; Cl-; L-Proline; Adenosine; H+; H2O; L-Alanine; L-Arginine; L-Aspartate; L-Cysteine; L-Glutamine; L-Glutamate; Glycine; L-Isoleucine; L-Lysine; L-Serine; L-Threonine; D-Glucose.
Boundary reactions, cytosol, leaves the system: Biomass.